One subsystem of Path2Models BMID000000142578, a genome-scale metabolic model of Desulfovibrio vulgaris (strain RCH1): 5 reactions and 15 genes.
The model assigns no subsystems; reactions are grouped by the KEGG pathway of their KEGG reaction, so a group may be only a fragment of its pathway. Arrows are two-way because the pipeline did not curate directions.

1. ATP:butanoate 1-phosphotransferase, EC 2.7.2.7
   ATP + butyrate <=> butanoyl phosphate(2-) + ADP  (intracellular)
   Genes: Deval_0574

2. Succinate:ubiquinone oxidoreductase, EC 1.3.5.1
   succinate(2-) + Ubiquinone <=> Ubiquinol + fumarate(2-)  (intracellular)
   Genes: Deval_2466 or Deval_3016 or Deval_3017 or Deval_3018

3. pyruvate:pyruvate acetaldehydetransferase (decarboxylating), EC 2.2.1.6, 4.1.3.18
   H(+) + 2 pyruvate <=> CO(2) + 2-acetyllactate  (intracellular)
   Genes: Deval_0326 or Deval_0327 or Deval_0572 or Deval_1271 or Deval_1272 or Deval_3043

4. pyruvate:ferredoxin 2-oxidoreductase (CoA-acetylating), EC 1.2.7.-, 1.2.7.1
   H(+) + CO(2) + reduced ferredoxin + acetyl-CoA(4-) <=> CoA + oxidized ferredoxin + pyruvate  (intracellular)
   Genes: Deval_1864 or Deval_2110 or Deval_2606 or Deval_2796

5. Acetyl-CoA:formate C-acetyltransferase, EC 1.97.1.4, 2.3.1.54
   CoA + pyruvate <=> acetyl-CoA(4-) + formate  (intracellular)
   Genes: Deval_2110 or Deval_2606 or Deval_1864

Genes: Deval_0326, Deval_0327, Deval_0572, Deval_1271, Deval_1272, Deval_3043, Deval_2110, Deval_2606, Deval_1864, Deval_0574, Deval_2796, Deval_2466, Deval_3016, Deval_3017, Deval_3018

Subsystem: Butanoate metabolism